Caprolactam degradation in Mycobacterium marinum (strain ATCC BAA-535 / M)
Subsystem of Path2Models BMID000000140869, a genome-scale metabolic model of Mycobacterium marinum (strain ATCC BAA-535 / M). It holds 6 reactions and 27 genes.
The model assigns no subsystems; reactions are grouped by the KEGG pathway of their KEGG reaction, so a group may be only a fragment of its pathway. Arrows are two-way because the pipeline did not curate directions.

1. (S)-3-hydroxyacyl-CoA:NAD+ oxidoreductase, EC 1.1.1.157, 1.1.1.35
   H(+) + NADH(2-) + 3-oxoadipyl-CoA(5-) ⇌ 3-hydroxyadipyl-CoA + NAD(+)  (intracellular)
   Genes: MMAR_0793 or MMAR_1322 or MMAR_4676 or MetaCyc_GJOB_794_MONOMER or MetaCyc_GJOB_1328_MONOMER
   KEGG R06941

2. (3S)-3-hydroxyacyl-CoA hydro-lyase, EC 4.2.1.17
   H2O + 2,3-didehydroadipoyl-CoA ⇌ 3-hydroxyadipyl-CoA  (intracellular)
   Genes: MMAR_0465 or MMAR_0778 or MMAR_0962 or MMAR_1002 or MMAR_1004 or MMAR_1662 or MMAR_1903 or MMAR_2037 or MMAR_2278 or MMAR_2863 or MMAR_4309 or MMAR_4395 or MMAR_4396 or MMAR_4536 or MMAR_4625 or MMAR_5002 or MMAR_5039 or MMAR_5329 or MMAR_4676
   KEGG R06942

3. R06943, EC 1.3.99.-
   FAD + cis-3,4-dehydroadipyl-CoA ⇌ FADH2 + 2,3-didehydroadipoyl-CoA  (intracellular)
   Genes: MMAR_4034
   KEGG R06943

4. R06944, EC 6.2.1.-
   diphosphate(3-) + AMP + cis-3,4-dehydroadipyl-CoA ⇌ CoA + adipate(2-) + ATP  (intracellular)
   Genes: MMAR_2370
   KEGG R06944

5. R06622, EC 1.14.13.22
   H2O + NADP(+) + 2-hydroxyhexano-6-lactone ⇌ H(+) + 2-hydroxycyclohexan-1-one + dioxygen + NADPH  (intracellular)
   Genes: MMAR_0309 or MMAR_0403
   KEGG R06622

6. Cyclohexanone,NADPH:oxygen oxidoreductase (6-hydroxylating 1,2-lactonizing), EC 1.14.13.16, 1.14.13.22
   H2O + hexano-6-lactone + NADP(+) ⇌ H(+) + dioxygen + NADPH + cyclohexanone  (intracellular)
   Genes: MMAR_0309 or MMAR_0403
   KEGG R02231